Path2Models BMID000000142207: Aminobenzoate degradation
Organism: Anabaena sp. 90
2 reactions and 2 genes.
The model assigns no subsystems; reactions are grouped by the KEGG pathway of their KEGG reaction, so a group may be only a fragment of its pathway. Arrows are two-way because the pipeline did not curate directions.

reaction | equation | compartment | EC | gene rule | PMID
MNXR6332_i: 4-Nitrophenyl phosphate phosphohydrolase | H2O + 4-nitrophenyl phosphate <=> H(+) + 4-nitrophenolate + phosphate | intracellular | 3.1.3.1, 3.1.3.2, 3.1.3.41 | ANA_C13296 | -
MNXR9831_i: Acylamide aminohydrolase | H2O + benzamide <=> NH4(+) + benzoate | intracellular | 3.5.1.13, 3.5.1.4, 3.5.5.1 | ANA_C11049 | -